One subsystem of output_orthofinder_from_HS (PaulineGHG/aucomana), a genome-scale metabolic model of an organism or community that the file does not name: 21 reactions and 25 genes.

1. alanyl-tRNA synthetase
   a tRNAAla + ATP + L-alanine -> an L-alanyl-[tRNAAla] + diphosphate + AMP  (cytosol)
   Genes: EC042_2890

2. arginyl-tRNA synthetase
   a tRNAArg + L-arginine + ATP -> an L-arginyl-[tRNAArg] + diphosphate + AMP  (cytosol)
   Genes: EC042_2043

3. asparagine tRNA synthetase
   tRNAAsn + ATP + L-asparagine -> an L-asparaginyl-[tRNAAsn] + diphosphate + AMP  (cytosol)
   Genes: EC042_1021

4. aspartyl-tRNA synthetase
   ATP + tRNAasp + L-aspartate -> an L-aspartyl-[tRNAasp] + diphosphate + AMP  (cytosol)
   Genes: EC042_2033

5. cysteinyl tRNA synthetase
   a tRNACys + ATP + L-cysteine -> an L-cysteinyl-[tRNACys] + diphosphate + AMP  (cytosol)
   Genes: EC042_0569

6. glutamyl-tRNA synthetase
   ATP + a tRNAglu + L-glutamate -> an L-glutamyl-[tRNAGlu] + diphosphate + AMP  (cytosol)
   Genes: EC042_2616

7. glutaminyl-tRNA synthetase
   a tRNAGln + ATP + L-glutamine -> an L-glutaminyl-[tRNAGln] + diphosphate + AMP  (cytosol)
   Genes: EC042_0708

8. glycyl-tRNA synthetase
   a tRNAGly + glycine + ATP -> a glycyl-[tRNAGly] + diphosphate + AMP  (cytosol)
   Genes: (EC042_3864) or (EC042_3865)

9. histidyl-tRNA synthetase
   a tRNAHis + ATP + L-histidine -> an L-histidyl-[tRNAHis] + diphosphate + AMP  (cytosol)
   Genes: EC042_2718

10. isoleucyl-tRNA synthetase
   a tRNAIle + L-isoleucine + ATP -> an L-isoleucyl-[tRNAIle] + diphosphate + AMP  (cytosol)
   Genes: EC042_0028

11. leucyl-tRNA synthetase
   a tRNALeu + ATP + L-leucine -> an L-leucyl-[tRNALeu] + diphosphate + AMP  (cytosol)
   Genes: EC042_0677

12. lysyl-tRNA synthetase
   L-lysine + ATP + a tRNALys -> an L-lysyl-[tRNALys] + diphosphate + AMP  (cytosol)
   Genes: (EC042_3101) or (EC042_4495) or (EC042_4631)

13. putative methionyl-tRNA synthetase, beta subunit
   elongator tRNAMet + ATP + L-methionine -> an L-methionyl-[elongator tRNAMet] + diphosphate + AMP  (cytosol)
   Genes: (EC042_3367) or (EC042_2346)

14. phenylalanyl-tRNA synthetase
   ATP + a tRNAPhe + L-phenylalanine -> an L-phenylalanyl-[tRNAPhe] + diphosphate + AMP  (cytosol)
   Genes: (EC042_1881) or (EC042_1880)

15. prolyl-tRNA synthetase
   a tRNAPro + L-proline + ATP -> an L-prolyl-[tRNAPro] + diphosphate + AMP  (cytosol)
   Genes: EC042_0193

16. putative methionyl-tRNA synthetase, beta subunit
   initiator tRNAMet + L-methionine + ATP -> an L-methionyl-[initiator tRNAMet] + diphosphate + AMP  (cytosol)
   Genes: (EC042_3367) or (EC042_2346)

17. seryl-tRNA synthetase
   a tRNAser + L-serine + ATP -> an L-seryl-[tRNAser] + diphosphate + AMP  (cytosol)
   Genes: EC042_0985

18. threonyl-tRNA synthetase
   a tRNAThr + L-threonine + ATP -> an L-threonyl-[tRNAThr] + diphosphate + AMP  (cytosol)
   Genes: EC042_1885

19. tryptophanyl-tRNA synthetase
   a tRNATrp + ATP + L-tryptophan -> AMP + diphosphate + an L-tryptophanyl-[tRNATrp]  (cytosol)
   Genes: EC042_3645

20. tyrosyl-tRNA synthetase
   a tRNATyr + L-tyrosine + ATP -> an L-tyrosyl-[tRNATyr] + diphosphate + AMP  (cytosol)
   Genes: EC042_1806

21. valyl-tRNA synthetase
   a tRNAVal + L-valine + ATP -> an L-valyl-[tRNAVal] + diphosphate + AMP  (cytosol)
   Genes: EC042_4733

Genes: EC042_2890, EC042_2043, EC042_1021, EC042_2033, EC042_0569, EC042_2616, EC042_0708, EC042_3864, EC042_3865, EC042_2718, EC042_0028, EC042_0677, EC042_3101, EC042_4495, EC042_4631, EC042_3367, EC042_2346, EC042_1881, EC042_1880, EC042_0193, EC042_0985, EC042_1885, EC042_3645, EC042_1806, EC042_4733

Subsystem: tRNA charging